Styrene degradation in Marinobacter adhaerens (strain HP15)
Subsystem of Path2Models BMID000000142845, a genome-scale metabolic model of Marinobacter adhaerens (strain HP15). It holds 4 reactions and 6 genes.
The model assigns no subsystems; reactions are grouped by the KEGG pathway of their KEGG reaction, so a group may be only a fragment of its pathway. Arrows are two-way because the pipeline did not curate directions.

reaction | equation | compartment | EC | gene rule | PMID
MNXR706_i: 2-phenylacetamide amidohydrolase | H(+) + H2O + 2-phenylacetamide <-> H(+) + NH4(+) + phenylacetate | intracellular | 3.5.1.4 | HP15_1023 or HP15_2343 or HP15_3653 or HP15_3893 | -
MNXR55043_i: R05551 | H2O + acrylamide <-> acrylate + NH4(+) | intracellular | 3.5.1.4, 3.5.1.49 | HP15_1023 or HP15_2343 or HP15_3653 or HP15_3893 | -
MNXR59832_i: 2-hydroxy-6-oxoocta-2,4,7-trienoate formylhydrolase | H2O + 2-Hydroxy-6-oxoocta-2,4,7-trienoate <-> H(+) + acrylate + 2-Hydroxy-2,4-pentadienoate | intracellular | 3.7.1.9 | HP15_4033 | -
MNXR41878_i: R05404 | H(+) + 2-Hydroxy-6-oxoocta-2,4,7-trienoate <-> dioxygen + 3-Vinylcatechol | intracellular | 1.13.11.2 | HP15_4031 | -